One carbon pool by folate in Ostreococcus sp. 'lucimarinus'
Subsystem of Ostreococcus_'lucimarinus'_SEED_model (dengxiao01/model_contorl), a genome-scale metabolic model of Ostreococcus sp. 'lucimarinus'. It holds 14 reactions and 8 genes.
The model file names no subsystems; reactions are grouped by the subsystem or pathway that their identifiers have in BiGG, VMH, KEGG or MetaCyc, so a group may be only a fragment of its pathway.

- NADP + Tetrahydrofolate <-> NADPH + H+ + Dihydrofolate in the cytosol_0. 5,6,7,8-Tetrahydrofolate:NADP+ oxidoreductase (EC 1.5.1.3), encoded by 49676.
- NADP + Tetrahydrofolate <-> NADPH + H+ + Dihydrofolate in the mitochondria_0. 5,6,7,8-Tetrahydrofolate:NADP+ oxidoreductase (EC 1.5.1.3), encoded by 49676.
- ATP + Formate + Tetrahydrofolate <-> ADP + Phosphate + 10-Formyltetrahydrofolate in the cytosol_0. Formate:tetrahydrofolate ligase (ADP-forming) (EC 6.3.4.3), encoded by 28303.
- H2O + 5-10-Methenyltetrahydrofolate <-> H+ + 10-Formyltetrahydrofolate in the cytosol_0. 5,10-Methenyltetrahydrofolate 5-hydrolase(decyclizing) (EC 3.5.4.9), encoded by 27405 or 6031 or 16077.
- NADP + 5-10-Methylenetetrahydrofolate <-> NADPH + 5-10-Methenyltetrahydrofolate in the stroma_0. 5,10-methylenetetrahydrofolate:NADP+ oxidoreductase (EC 1.5.1.5), encoded by 27405 or 6031 or 16077.
- H2O + 5-10-Methenyltetrahydrofolate <-> H+ + 10-Formyltetrahydrofolate in the stroma_0. 5,10-Methenyltetrahydrofolate 5-hydrolase(decyclizing) (EC 3.5.4.9), encoded by 27405 or 6031 or 16077.
- H2O + 5-10-Methenyltetrahydrofolate <-> H+ + 5-Formyltetrahydrofolate in the stroma_0. S Aminomethyldihydrolipoylprotein 6S tetrahydrofolate aminomethyltransferase ammonia forming d0 (EC 2.1.2.10), encoded by 37794 or 30421 or 29554.
- NADP + 5-10-Methylenetetrahydrofolate <-> NADPH + 5-10-Methenyltetrahydrofolate in the mitochondria_0. 5,10-methylenetetrahydrofolate:NADP+ oxidoreductase (EC 1.5.1.5), encoded by 27405 or 6031 or 16077.
- H2O + 5-10-Methenyltetrahydrofolate <-> H+ + 10-Formyltetrahydrofolate in the mitochondria_0. 5,10-Methenyltetrahydrofolate 5-hydrolase(decyclizing) (EC 3.5.4.9), encoded by 27405 or 6031 or 16077.
- H2O + 5-10-Methenyltetrahydrofolate <-> H+ + 5-Formyltetrahydrofolate in the mitochondria_0. S Aminomethyldihydrolipoylprotein 6S tetrahydrofolate aminomethyltransferase ammonia forming m0 (EC 2.1.2.10), encoded by 37794 or 30421 or 29554.
- ATP + 5-Formyltetrahydrofolate -> ADP + Phosphate + 5-10-Methenyltetrahydrofolate in the mitochondria_0. 5-Formyltetrahydrofolate cyclo-ligase (ADP-forming) (EC 6.3.3.2), encoded by unknown gene.
- NAD + 5-Methyltetrahydrofolate <-> NADH + H+ + 5-10-Methylenetetrahydrofolate in the cytosol_0. 5-methyltetrahydrofolate:NAD+ oxidoreductase (EC 1.5.1.20), encoded by unknown gene.
- NADP + 5-10-Methylenetetrahydrofolate <-> NADPH + 5-10-Methenyltetrahydrofolate in the cytosol_0. 5,10-methylenetetrahydrofolate:NADP+ oxidoreductase (EC 1.5.1.5), encoded by 27405 or 6031 or 16077.
- H2O + 5-10-Methenyltetrahydrofolate <-> H+ + 5-Formyltetrahydrofolate in the cytosol_0. S Aminomethyldihydrolipoylprotein 6S tetrahydrofolate aminomethyltransferase ammonia forming (EC 2.1.2.10), encoded by 37794 or 30421 or 29554.